One subsystem of SRR9205558.asm1 (Gibbons-Lab/2021_microbiome_course_data), a genome-scale metabolic model of an organism or community that the file does not name: 5 reactions and 3 genes.
The model file names no subsystems; reactions are grouped by the subsystem or pathway that their identifiers have in BiGG, VMH, KEGG or MetaCyc, so a group may be only a fragment of its pathway.

1. L-aminoadipate-semialdehyde dehydrogenase (NADH), EC 1.2.1.31
   L 2 Aminoadipate 6 semialdehyde + H2O + NAD+ → L 2 Aminoadipate + 2 H+ + NADH  (cytosol)
   Rhea 12308, 12309; KEGG R03102; MetaNetX MNXR95158

2. 2 aminoadipate transaminase, EC 2.6.1.39
   2 Oxoadipate + L-Glutamate ⇌ L 2 Aminoadipate + 2-Oxoglutarate  (cytosol)
   Genes: k141_116_365
   Rhea 12601, 12602; KEGG R01939; MetaNetX MNXR95160

3. Glutaryl-CoA synthetase, EC 6.2.1.6
   ATP + CoA + Glutarate → ADP + Glutaryl-CoA mitochondria + Phosphate  (cytosol)
   Genes: k141_68_152
   Rhea 14169, 14170; KEGG R02402; MetaNetX MNXR100212

4. Glutaryl CoAdihydrolipoamide S succinyltransferase, EC 2.3.1.61
   S-Glutaryldihydrolipoamide + CoA ⇌ Dihydrolipoamide + Glutaryl-CoA mitochondria  (cytosol)
   Genes: k141_35_31
   MetaNetX MNXR100213

5. 2 Oxoadipatelipoamde 2 oxidoreductase decarboxylating and acceptor succinylating, EC 1.2.4.2
   2 Oxoadipate + H+ + Lipoamide → S-Glutaryldihydrolipoamide + CO2  (cytosol)
   Genes: k141_35_31
   MetaNetX MNXR102246

Subsystem: Lysine metabolism